Taurine and hypotaurine metabolism in Klebsiella pneumoniae hvKP1
Subsystem of AGORA2 Klebsiella pneumoniae hvKP1, a genome-scale metabolic model of Klebsiella pneumoniae hvKP1, version 2.01. It holds 3 reactions and 9 genes.
Reactions are grouped by the subsystem they have in other AGORA2 strains.

reaction | equation | compartment | EC | gene rule | PMID
LCYSTCBOXL: 3-Sulfoalanine Carboxy-Lyase | L-cysteate(1-) + H+ -> CO2 + Taurine | cytoplasm | 4.1.1.15, 4.1.1.29 | WP_004149805.1 | -
TAUAT: L-arginine:taurine amidinotransferase | L-arginine + Taurine <-> Ornithine + Taurocyamine | cytoplasm | - | G057_RS12585 or WP_004174884.1 or WP_004183650.1 or G057_RS09000 or G057_RS15850 or G057_RS14600 or WP_002887897.1 | -
r0381: Hypotaurine:NAD+ Oxidoreductase | H2O + Hypotaurine + NAD+ <-> H+ + NADH + Taurine | cytoplasm | - | WP_002921271.1 | -